Glutathione metabolism in Caulobacter crescentus (strain ATCC 19089 / CB15)
Subsystem of Path2Models BMID000000141342, a genome-scale metabolic model of Caulobacter crescentus (strain ATCC 19089 / CB15). It holds 17 reactions and 32 genes.
The model assigns no subsystems; reactions are grouped by the KEGG pathway of their KEGG reaction, so a group may be only a fragment of its pathway. Arrows are two-way because the pipeline did not curate directions.

1. D-glucose-6-phosphate:NADP+ 1-oxidoreductase (MNXR2456_i), EC 1.1.1.49
   H(+) + 6-O-phosphono-D-glucono-1,5-lactone + NADPH <=> NADP(+) + beta-D-glucose 6-phosphate(2-)  (intracellular)
   Genes: CC_2057 or MetaCyc_CC2057_MONOMER

2. Isocitrate:NADP+ oxidoreductase (decarboxylating) (MNXR31729_i), EC 1.1.1.42
   CO(2) + 2-oxoglutarate + NADPH <=> NADP(+) + isocitrate(3-)  (intracellular)
   Genes: CC_2522

3. glutathione:NADP+ oxidoreductase (MNXR2826_i), EC 1.6.4.2, 1.8.1.7
   H(+) + glutathione disulfide(2-) + NADPH <=> NADP(+) + 2 glutathione  (intracellular)
   Genes: CC_2302 or MetaCyc_CC2302_MONOMER

4. glutathione:hydrogen-peroxide oxidoreductase (MNXR2828_i), EC 1.11.1.9
   hydrogen peroxide + 2 glutathione <=> glutathione disulfide(2-) + 2 H2O  (intracellular)
   Genes: CC_1730 or MetaCyc_CC1730_MONOMER

5. gamma-L-glutamyl-L-cysteine:glycine ligase (ADP-forming) (MNXR2832_i), EC 6.3.2.3
   H(+) + glutathione + ADP + phosphate <=> glycine + ATP + L-gamma-glutamyl-L-cysteinate(1-)  (intracellular)
   Genes: CC_0141 or MetaCyc_CC0141_MONOMER

6. L-glutamate:L-cysteine gamma-ligase (ADP-forming) (MNXR32879_i), EC 6.3.2.2
   H(+) + L-gamma-glutamyl-L-cysteinate(1-) + ADP + phosphate <=> ATP + L-cysteine zwitterion + L-glutamate  (intracellular)
   Genes: CC_3414 or MetaCyc_CC3414_MONOMER

7. L-cysteinylglycine dipeptidase (MNXR718_i), EC 3.4.11.1, 3.4.11.2, 3.4.11.23, 3.4.13.-, 3.4.13.18, 3.4.13.3
   H2O + L-cysteinylglycine <=> glycine + L-cysteine zwitterion  (intracellular)
   Genes: CC_2481 or CC_0977 or CC_1692 or CC_2937

8. R04951 (MNXR15854_i), EC 3.4.11.1, 3.4.11.2, 3.4.11.23, 3.4.13.-
   H2O + R-S-Cysteinylglycine <=> S-alkyl-L-cysteine + glycine  (intracellular)
   Genes: CC_2481 or CC_0977 or CC_1692 or CC_2937

9. (5-Glutamyl)-peptide:amino-acid 5-glutamyltransferase (MNXR48635_i), EC 2.3.2.2
   H2O + R-S-Glutathione <=> H(+) + R-S-Cysteinylglycine + L-glutamate  (intracellular)
   Genes: CC_0104 or CC_0531 or CC_0984

10. glutathione gamma-glutamylaminopeptidase (MNXR31648_i), EC 2.3.2.2, 3.4.11.4, 3.4.19.13
   H2O + glutathione <=> L-cysteinylglycine + L-glutamate  (intracellular)
   Genes: CC_0104 or CC_0531 or CC_0984

11. glutathione:L-amino-acid 5-glutamyltransferase (MNXR54737_i), EC 2.3.2.2
   H(+) + an L-amino acid + glutathione <=> 5-L-glutamyl amino acid + L-cysteinylglycine  (intracellular)
   Genes: CC_0104 or CC_0531 or CC_0984

12. 5-oxo-L-proline amidohydrolase (ATP-hydrolysing) (MNXR33124_i), EC 3.5.2.9
   2 H2O + ATP + 5-oxo-L-prolinate <=> H(+) + ADP + L-glutamate + phosphate  (intracellular)
   Genes: CC_2369 or MetaCyc_CC2369_MONOMER

13. RX:glutathione R-transferase (MNXR51629_i), EC 2.5.1.18
   hexyl group + R-S-Glutathione <=> glutathione + RX  (intracellular)
   Genes: CC_1124 or CC_1533 or CC_2309 or CC_2434 or CC_2484 or CC_2843 or CC_2901 or CC_2973 or CC_3639

14. 6-phospho-D-gluconate:NADP+ 2-oxidoreductase (decarboxylating) (MNXR2793_i), EC 1.1.1.-, 1.1.1.44
   CO(2) + D-ribulose 5-phosphate(2-) + NADPH <=> 6-phosphonatooxy-D-gluconate + NADP(+)  (intracellular)
   Genes: MetaCyc_CC1574_MONOMER

15. L-ornithine carboxy-lyase (putrescine-forming) (MNXR3986_i), EC 4.1.1.17
   H(+) + L-ornithinium(1+) <=> putrescine + CO(2)  (intracellular)
   Genes: CC_0360 or MetaCyc_CC0360_MONOMER

16. S-adenosylmethioninamine:putrescine 3-aminopropyltransferase (MNXR4892_i), EC 2.5.1.16
   H(+) + spermidine(3+) + 5'-S-methyl-5'-thioadenosine <=> putrescine + S-adenosylmethioninaminium  (intracellular)

17. S-adenosylmethioninamine:cadaverine 3-aminopropyltransferase (MNXR60752_i), EC 2.5.1.16
   H(+) + 5'-S-methyl-5'-thioadenosine + aminopropylcadaverine <=> S-adenosylmethioninaminium + cadaverine  (intracellular)

Genes: CC_2057, MetaCyc_CC2057_MONOMER, CC_0360, MetaCyc_CC0360_MONOMER, CC_2481, CC_0977, CC_1692, CC_2937, CC_0104, CC_0531, CC_0984, CC_1730, MetaCyc_CC1730_MONOMER, CC_2522, CC_0141, MetaCyc_CC0141_MONOMER, CC_3414, MetaCyc_CC3414_MONOMER, CC_2369, MetaCyc_CC2369_MONOMER, CC_1124, CC_1533, CC_2309, CC_2434, CC_2484, CC_2843, CC_2901, CC_2973, CC_3639, CC_2302, MetaCyc_CC2302_MONOMER, MetaCyc_CC1574_MONOMER